A KEGG organism pathway
Organism: Providencia stuartii BE2467 (Prokaryotes > Bacteria > Enterobacteria > Providencia)
Projected from a reference pathway through KEGG orthologs, so not all of it need apply to this organism.
Only part of this genome's gene assignments is listed here.

[Reactions]
  Succinate semialdehyde => Succinate. Succinate semialdehyde + NAD+ + H2O <=> Succinate + NADH + H+ (R00713, EC 1.2.1.16). Catalysed by succinate-semialdehyde dehydrogenase / glutarate-semialdehyde dehydrogenase: gabD (BGK56_09495), gabD (BGK56_10530).
  Succinate semialdehyde => Succinate. Succinate semialdehyde + NADP+ + H2O <=> Succinate + NADPH + H+ (R00714, EC 1.2.1.16, 1.2.1.79). Catalysed by succinate-semialdehyde dehydrogenase / glutarate-semialdehyde dehydrogenase: gabD.
  L-Glutamate <=> Ammonia + 2-Oxoglutarate. L-Glutamate + NADP+ + H2O <=> 2-Oxoglutarate + Ammonia + NADPH + H+ (R00248, EC 1.4.1.13, 1.4.1.4). Catalysed by glutamate dehydrogenase (NADP+): BGK56_12960; glutamate synthase (NADPH) large chain: BGK56_16515; glutamate synthase (NADPH) small chain: BGK56_16510.
  L-Glutamine + 2-Oxoglutarate => L-Glutamate. 2 L-Glutamate + NADP+ <=> L-Glutamine + 2-Oxoglutarate + NADPH + H+ (R00114, EC 1.4.1.13). Catalysed by glutamate synthase (NADPH) large chain: BGK56_16515; glutamate synthase (NADPH) small chain: BGK56_16510.
  L-Glutamate => L-Glutamine. ATP + L-Glutamate + Ammonia <=> ADP + Orthophosphate + L-Glutamine (R00253, EC 6.3.1.2). Catalysed by glutamine synthetase: BGK56_12140.
  L-Glutamine => Ammonia + L-Glutamate. L-Glutamine + H2O <=> L-Glutamate + Ammonia (R00256, EC 3.5.1.2, 6.3.5.5). Catalysed by glutaminase: BGK56_08930; carbamoyl-phosphate synthase large subunit: BGK56_10150; carbamoyl-phosphate synthase small subunit: BGK56_10155.
  L-Glutamine => Carbamoyl phosphate. 2 ATP + L-Glutamine + HCO3- + H2O <=> 2 ADP + Orthophosphate + L-Glutamate + Carbamoyl phosphate (R00575, EC 6.3.5.5). Catalysed by carbamoyl-phosphate synthase large subunit: BGK56_10150; carbamoyl-phosphate synthase small subunit: BGK56_10155.
  L-Glutamine => D-Glucosamine 6-phosphate. L-Glutamine + D-Fructose 6-phosphate <=> L-Glutamate + D-Glucosamine 6-phosphate (R00768, EC 2.6.1.16). Catalysed by glutamine---fructose-6-phosphate transaminase (isomerizing): BGK56_13305.
  L-Glutamine => 5-Phosphoribosylamine. 5-Phosphoribosylamine + Diphosphate + L-Glutamate <=> L-Glutamine + 5-Phospho-alpha-D-ribose 1-diphosphate + H2O (R01072, EC 2.4.2.14). Catalysed by amidophosphoribosyltransferase: BGK56_05830.
  (S)-1-Pyrroline-5-carboxylate <=> L-Glutamate. (S)-1-Pyrroline-5-carboxylate + NAD+ + 2 H2O <=> L-Glutamate + NADH + H+ (R00707, EC 1.2.1.88). Catalysed by RHH-type transcriptional regulator, proline utilization regulon repressor / proline dehydrogenase / delta 1-pyrroline-5-carboxylate dehydrogenase: putA (BGK56_00200).
  (S)-1-Pyrroline-5-carboxylate <=> L-Glutamate. (S)-1-Pyrroline-5-carboxylate + NADP+ + 2 H2O <=> L-Glutamate + NADPH + H+ (R00708, EC 1.2.1.88). Catalysed by RHH-type transcriptional regulator, proline utilization regulon repressor / proline dehydrogenase / delta 1-pyrroline-5-carboxylate dehydrogenase: putA.
  L-Alanine <=> Pyruvate. L-Alanine + 2-Oxoglutarate <=> Pyruvate + L-Glutamate (R00258, EC 2.6.1.2). Catalysed by alanine-synthesizing transaminase: BGK56_05740.
  L-Aspartate <=> Oxaloacetate. L-Aspartate + 2-Oxoglutarate <=> Oxaloacetate + L-Glutamate (R00355, EC 2.6.1.1). Catalysed by aspartate aminotransferase: BGK56_19550.
  L-Aspartate => Oxaloacetate. L-Aspartate + H2O + Oxygen <=> Oxaloacetate + Ammonia + Hydrogen peroxide (R00357, EC 1.4.3.16). Catalysed by L-aspartate oxidase: BGK56_06520.
  L-Aspartate => L-Asparagine. ATP + L-Aspartate + Ammonia <=> AMP + Diphosphate + L-Asparagine (R00483, EC 6.3.1.1). Catalysed by aspartate--ammonia ligase: BGK56_13230.
  L-Asparagine => L-Aspartate. L-Asparagine + H2O <=> L-Aspartate + Ammonia (R00485, EC 3.5.1.1). Catalysed by L-asparaginase: BGK56_03675, BGK56_19385; L-asparaginase / beta-aspartyl-peptidase: BGK56_11355.
  L-Aspartate => Fumarate. L-Aspartate <=> Fumarate + Ammonia (R00490, EC 4.3.1.1). Catalysed by aspartate ammonia-lyase: BGK56_15950.
  L-Aspartate => N6-(1,2-Dicarboxyethyl)-AMP. GTP + IMP + L-Aspartate <=> GDP + Orthophosphate + N6-(1,2-Dicarboxyethyl)-AMP (R01135, EC 6.3.4.4). Catalysed by adenylosuccinate synthase: BGK56_14875.
  N6-(1,2-Dicarboxyethyl)-AMP => Fumarate. N6-(1,2-Dicarboxyethyl)-AMP <=> Fumarate + AMP (R01083, EC 4.3.2.2). Catalysed by adenylosuccinate lyase: BGK56_04810, BGK56_12895.
  L-Aspartate => N-Carbamoyl-L-aspartate. Carbamoyl phosphate + L-Aspartate <=> Orthophosphate + N-Carbamoyl-L-aspartate (R01397, EC 2.1.3.2). Catalysed by aspartate carbamoyltransferase catalytic subunit: BGK56_15315.
  L-Aspartate => N-(L-Arginino)succinate. ATP + L-Citrulline + L-Aspartate <=> AMP + Diphosphate + N-(L-Arginino)succinate (R01954, EC 6.3.4.5). Catalysed by argininosuccinate synthase: BGK56_14125.
  N-(L-Arginino)succinate => Fumarate. N-(L-Arginino)succinate <=> Fumarate + L-Arginine (R01086, EC 4.3.2.1). Catalysed by argininosuccinate lyase: BGK56_14130.

This pathway is Alanine, aspartate and glutamate metabolism - Providencia stuartii BE2467.
KEGG pathway psta00250
Class: Metabolism > Amino acid metabolism
